Fluorobenzoate degradation in an organism or community that the file does not name
Subsystem of 1496.6000.PATRIC.KEGGprot.bhi (csbl/cdifficile_diet_interactions), a genome-scale metabolic model of an organism or community that the file does not name. It holds 3 reactions and 3 genes.
The model file names no subsystems; reactions are grouped by the subsystem or pathway that their identifiers have in BiGG, VMH, KEGG or MetaCyc, so a group may be only a fragment of its pathway.
The model names genes by KEGG entries, such as mgy:MGMSRv2__3679. These are probably homologs, not this organism's own genes.

1. 5-fluoromuconolactone lactonohydrolase (rxn07908_c), EC 3.1.1.45
   5-Fluoromuconolactone + H2O ⇌ F- + 2 H+ + Maleylacetate  (cytosol)
   Genes: mgy:MGMSRv2__3679 or pla:Plav_2252

2. 4-fluoromuconolactone lactonohydrolase (rxn07909_c), EC 3.1.1.45
   4-Fluoromuconolactone + H2O ⇌ 2 H+ + F- + Maleylacetate  (cytosol)
   Genes: mgy:MGMSRv2__3679 or pla:Plav_2252

3. 4-fluoromuconolactone lyase (decyclizing) (rxn07904_c), EC 5.5.1.1
   4-Fluoromuconolactone → 3-Fluoro-cis,cis-muconate + H+  (cytosol)
   Genes: bkw:BkAM31D_16425

Genes: mgy:MGMSRv2__3679, pla:Plav_2252, bkw:BkAM31D_16425